A KEGG organism pathway
Organism: Lactococcus lactis AI06 (Prokaryotes > Bacteria > Bacilli > Lactococcus)
Derived from the reference map by orthology, which does not show that the pathway is active here.

Reaction sequence 1:
(1) 5-Phospho-alpha-D-ribose 1-diphosphate <=> 1-(5-Phospho-D-ribosyl)-ATP. 1-(5-Phospho-D-ribosyl)-ATP + Diphosphate <=> ATP + 5-Phospho-alpha-D-ribose 1-diphosphate (R01071, EC 2.4.2.17). Catalysed by ATP phosphoribosyltransferase: hisG (LG36_1192); ATP phosphoribosyltransferase regulatory subunit: hisZ (LG36_1193).
(2) 1-(5-Phospho-D-ribosyl)-ATP => Phosphoribosyl-AMP. 1-(5-Phospho-D-ribosyl)-ATP + H2O <=> Phosphoribosyl-AMP + Diphosphate (R04035, EC 3.6.1.31). Catalysed by phosphoribosyl-AMP cyclohydrolase / phosphoribosyl-ATP pyrophosphohydrolase: hisI (LG36_1185).
(3) Phosphoribosyl-AMP => 5-(5-Phospho-D-ribosylaminoformimino)-1-(5-phosphoribosyl)-imidazole-4-carboxamide. Phosphoribosyl-AMP + H2O <=> 5-(5-Phospho-D-ribosylaminoformimino)-1-(5-phosphoribosyl)-imidazole-4-carboxamide (R04037, EC 3.5.4.19). Catalysed by phosphoribosyl-AMP cyclohydrolase / phosphoribosyl-ATP pyrophosphohydrolase: hisI.
(4) 5-(5-Phospho-D-ribosylaminoformimino)-1-(5-phosphoribosyl)-imidazole-4-carboxamide <=> N-(5'-Phospho-D-1'-ribulosylformimino)-5-amino-1-(5''-phospho-D-ribosyl)-4-imidazolecarboxamide (R04640, EC 5.3.1.16). Catalysed by phosphoribosylformimino-5-aminoimidazole carboxamide ribotide isomerase: hisA (LG36_1187).
(5) N-(5'-Phospho-D-1'-ribulosylformimino)-5-amino-1-(5''-phospho-D-ribosyl)-4-imidazolecarboxamide => D-erythro-1-(Imidazol-4-yl)glycerol 3-phosphate. N-(5'-Phospho-D-1'-ribulosylformimino)-5-amino-1-(5''-phospho-D-ribosyl)-4-imidazolecarboxamide + L-Glutamine <=> D-erythro-1-(Imidazol-4-yl)glycerol 3-phosphate + 1-(5'-Phosphoribosyl)-5-amino-4-imidazolecarboxamide + L-Glutamate (R04558, EC 4.3.2.10). Catalysed by imidazole glycerol-phosphate synthase subunit HisF: hisF (LG36_1186); imidazole glycerol-phosphate synthase subunit HisH: hisH (LG36_1188).
(6) D-erythro-1-(Imidazol-4-yl)glycerol 3-phosphate => 3-(Imidazol-4-yl)-2-oxopropyl phosphate. D-erythro-1-(Imidazol-4-yl)glycerol 3-phosphate <=> 3-(Imidazol-4-yl)-2-oxopropyl phosphate + H2O (R03457, EC 4.2.1.19). Catalysed by imidazoleglycerol-phosphate dehydratase: hisB (LG36_1189).
(7) 3-(Imidazol-4-yl)-2-oxopropyl phosphate <=> L-Histidinol phosphate. L-Histidinol phosphate + 2-Oxoglutarate <=> 3-(Imidazol-4-yl)-2-oxopropyl phosphate + L-Glutamate (R03243, EC 2.6.1.9). Catalysed by histidinol-phosphate aminotransferase: hisC (LG36_1194).
(8) L-Histidinol phosphate => L-Histidinol. L-Histidinol phosphate + H2O <=> L-Histidinol + Orthophosphate (R03013, EC 3.1.3.15). Catalysed by histidinol-phosphatase (PHP family): hisK (LG36_1184).
(9) L-Histidinol => L-Histidinal. L-Histidinol + NAD+ <=> L-Histidinal + NADH + H+ (R03012, EC 1.1.1.23). Catalysed by histidinol dehydrogenase: hisD (LG36_1191).
(10) L-Histidinal => L-Histidine. L-Histidinal + H2O + NAD+ <=> L-Histidine + NADH + H+ (R01163, EC 1.1.1.23). Catalysed by histidinol dehydrogenase: hisD.

This pathway is Histidine metabolism - Lactococcus lactis AI06.
KEGG pathway llj00340
Class: Metabolism > Amino acid metabolism

Modules complete in this genome:
- Histidine biosynthesis, PRPP => histidine (M00026)
